# Nucleotide metabolism - Sphingopyxis macrogoltabida EY-1
KEGG pathway smag01232
Organism: Sphingopyxis macrogoltabida EY-1 (Prokaryotes > Bacteria > Alphaproteobacteria > Sphingopyxis)
The steps and any description are KEGG's general ones. This genome's genes are matched to them by orthology.
Class: Pathway map

## Deoxyribonucleotide biosynthesis, ADP/GDP/CDP/UDP => dATP/dGTP/dCTP/dUTP (module M00053, complete in this genome)
1) ADP => dADP. dADP + Thioredoxin disulfide + H2O <=> Thioredoxin + ADP (R02017, EC 1.17.4.1). Catalysed by ribonucleoside-diphosphate reductase alpha chain: AN936_00895; ribonucleoside-diphosphate reductase beta chain: AN936_00885.
2) dADP <=> dATP. ATP + dADP <=> ADP + dATP (R01137, EC 2.7.4.6). Catalysed by nucleoside-diphosphate kinase: ndk (AN936_11935).
3) New starting compound: GDP => dGDP. dGDP + Thioredoxin disulfide + H2O <=> GDP + Thioredoxin (R02019, EC 1.17.4.1). Catalysed by ribonucleoside-diphosphate reductase alpha chain: AN936_00895; ribonucleoside-diphosphate reductase beta chain: AN936_00885.
4) dGDP <=> dGTP. ATP + dGDP <=> ADP + dGTP (R01857, EC 2.7.4.6). Catalysed by nucleoside-diphosphate kinase: ndk.
5) New starting compound: CDP => dCDP. dCDP + Thioredoxin disulfide + H2O <=> Thioredoxin + CDP (R02024, EC 1.17.4.1). Catalysed by ribonucleoside-diphosphate reductase alpha chain: AN936_00895; ribonucleoside-diphosphate reductase beta chain: AN936_00885.
6) dCDP <=> dCTP. ATP + dCDP <=> ADP + dCTP (R02326, EC 2.7.4.6). Catalysed by nucleoside-diphosphate kinase: ndk.
7) New starting compound: UDP <=> dUDP. dUDP + Thioredoxin disulfide + H2O <=> Thioredoxin + UDP (R02018, EC 1.17.4.1). Catalysed by ribonucleoside-diphosphate reductase alpha chain: AN936_00895; ribonucleoside-diphosphate reductase beta chain: AN936_00885.
8) dUDP <=> dUTP. ATP + dUDP <=> ADP + dUTP (R02331, EC 2.7.4.6). Catalysed by nucleoside-diphosphate kinase: ndk.

## Pyrimidine deoxyribonucleotide biosynthesis, UDP => dTTP (module M00938, complete in this genome)
1) UDP <=> dUDP. Reaction R02018 (AN936_00895, AN936_00885), as in step 7 of module M00053.
2) dUDP <=> dUTP. Reaction R02331 (ndk), as in step 8 of module M00053.
3) dUTP => dUMP. dUTP + H2O <=> dUMP + Diphosphate (R02100, EC 3.6.1.23). Catalysed by dUTP diphosphatase: AN936_22465.
4) dUMP => dTMP. dUMP + 5,10-Methylenetetrahydrofolate <=> Dihydrofolate + dTMP (R02101, EC 2.1.1.45). Catalysed by thymidylate synthase: AN936_09445.
5) dTMP => dTDP. ATP + dTMP <=> ADP + dTDP (R02094, EC 2.7.4.9). Catalysed by dTMP kinase: AN936_08955.
6) dTDP <=> dTTP. ATP + dTDP <=> ADP + dTTP (R02093, EC 2.7.4.6). Catalysed by nucleoside-diphosphate kinase: ndk.

## Guanine ribonucleotide biosynthesis, IMP => GDP,GTP (module M00050, complete in this genome)
1) IMP => Xanthosine 5'-phosphate. IMP + NAD+ + H2O <=> Xanthosine 5'-phosphate + NADH + H+ (R01130, EC 1.1.1.205). Catalysed by IMP dehydrogenase: AN936_11980.
2) Xanthosine 5'-phosphate => GMP. ATP + Xanthosine 5'-phosphate + Ammonia <=> AMP + Diphosphate + GMP (R01230, EC 6.3.5.2). Catalysed by GMP synthase (glutamine-hydrolysing): AN936_09520, guaA (AN936_15175). Alternatively: ATP + Xanthosine 5'-phosphate + L-Glutamine + H2O <=> AMP + Diphosphate + GMP + L-Glutamate (R01231, EC 6.3.5.2). Catalysed by GMP synthase (glutamine-hydrolysing): AN936_09520, guaA.
3) GMP <=> GDP. ATP + GMP <=> ADP + GDP (R00332, EC 2.7.4.8). Catalysed by guanylate kinase: AN936_00495.
4) GDP <=> GTP. ATP + GDP <=> ADP + GTP (R00330, EC 2.7.4.6). Catalysed by nucleoside-diphosphate kinase: ndk.

## Pyrimidine ribonucleotide biosynthesis, UMP => UDP/UTP,CDP/CTP (module M00052, complete in this genome)
1) UMP <=> UDP. ATP + UMP <=> ADP + UDP (R00158, EC 2.7.4.22). Catalysed by uridylate kinase: pyrH (AN936_04270).
2) UDP <=> UTP. ATP + UDP <=> ADP + UTP (R00156, EC 2.7.4.6). Catalysed by nucleoside-diphosphate kinase: ndk.
3) UTP => CTP. ATP + UTP + Ammonia <=> ADP + Orthophosphate + CTP (R00571, EC 6.3.4.2). Catalysed by CTP synthase: AN936_07530. Alternatively: ATP + UTP + L-Glutamine + H2O <=> ADP + Orthophosphate + CTP + L-Glutamate (R00573, EC 6.3.4.2). Catalysed by CTP synthase: AN936_07530.
4) CTP <=> CDP. ATP + CDP <=> ADP + CTP (R00570, EC 2.7.4.6). Catalysed by nucleoside-diphosphate kinase: ndk.

## Adenine ribonucleotide degradation, AMP => Urate (module M00958, complete in this genome)
1) AMP => IMP. Reaction R00181. No gene is listed for this step.
2) IMP => Inosine. IMP + H2O <=> Inosine + Orthophosphate (R01126, EC 3.1.3.5). Catalysed by 5'/3'-nucleotidase: AN936_11095, AN936_13725.
3) From the substrate of step 1: AMP => Adenosine. AMP + H2O <=> Adenosine + Orthophosphate (R00183, EC 3.1.3.5). Catalysed by 5'/3'-nucleotidase: AN936_11095, AN936_13725.
4) Adenosine => Inosine. Adenosine + H2O <=> Inosine + Ammonia (R01560, EC 3.5.4.4). Catalysed by purine-nucleoside/S-methyl-5'-thioadenosine phosphorylase / adenosine deaminase: AN936_03785.
5) Inosine <=> Hypoxanthine. Inosine + Orthophosphate <=> Hypoxanthine + alpha-D-Ribose 1-phosphate (R01863, EC 2.4.2.1). Catalysed by purine-nucleoside/S-methyl-5'-thioadenosine phosphorylase / adenosine deaminase: AN936_03785.
6) Hypoxanthine => Xanthine. Hypoxanthine + NAD+ + H2O <=> Xanthine + NADH + H+ (R01768, EC 1.17.1.4). Catalysed by xanthine dehydrogenase YagR molybdenum-binding subunit: AN936_03320; xanthine dehydrogenase YagS FAD-binding subunit: AN936_03315; xanthine dehydrogenase YagT iron-sulfur-binding subunit: AN936_03310.
7) Xanthine => Urate. Xanthine + NAD+ + H2O <=> Urate + NADH + H+ (R02103, EC 1.17.1.4). Catalysed by xanthine dehydrogenase YagR molybdenum-binding subunit: AN936_03320; xanthine dehydrogenase YagS FAD-binding subunit: AN936_03315; xanthine dehydrogenase YagT iron-sulfur-binding subunit: AN936_03310.

## Adenine ribonucleotide biosynthesis, IMP => ADP,ATP (module M00049, complete in this genome)
1) IMP => N6-(1,2-Dicarboxyethyl)-AMP. GTP + IMP + L-Aspartate <=> GDP + Orthophosphate + N6-(1,2-Dicarboxyethyl)-AMP (R01135, EC 6.3.4.4). Catalysed by adenylosuccinate synthase: AN936_14655, AN936_15555.
2) N6-(1,2-Dicarboxyethyl)-AMP => AMP. N6-(1,2-Dicarboxyethyl)-AMP <=> Fumarate + AMP (R01083, EC 4.3.2.2). Catalysed by adenylosuccinate lyase: AN936_08790.
3) AMP <=> ADP. ATP + AMP <=> 2 ADP (R00127, EC 2.7.4.3). Catalysed by adenylate kinase: AN936_20760.
4) ADP <=> ATP. ATP + NDP <=> ADP + Nucleoside triphosphate (R00331, EC 2.7.4.6). Catalysed by nucleoside-diphosphate kinase: ndk.

## Guanine ribonucleotide degradation, GMP => Urate (module M00959, partly present)
1) GMP => Guanosine. GMP + H2O <=> Guanosine + Orthophosphate (R01227, EC 3.1.3.5). Catalysed by 5'/3'-nucleotidase: AN936_11095, AN936_13725.
2) Guanosine <=> Guanine. Guanosine + Orthophosphate <=> Guanine + alpha-D-Ribose 1-phosphate (R02147, EC 2.4.2.1). Catalysed by purine-nucleoside/S-methyl-5'-thioadenosine phosphorylase / adenosine deaminase: AN936_03785.
3) Guanine => Xanthine. Reaction R01676. No gene is listed for this step.
4) Xanthine => Urate. Reaction R02103 (AN936_03320, AN936_03315, AN936_03310), as in step 7 of module M00958.

## Further reactions
AMP => Adenine. AMP + H2O <=> Adenine + D-Ribose 5-phosphate (R00182, EC 3.2.2.4). Catalysed by AMP nucleosidase: AN936_16255.
Adenine <=> AMP. AMP + Diphosphate <=> Adenine + 5-Phospho-alpha-D-ribose 1-diphosphate (R00190, EC 2.4.2.7). Catalysed by adenine phosphoribosyltransferase: AN936_09545.
dGTP => Deoxyguanosine. dGTP + H2O <=> Deoxyguanosine + Triphosphate (R01856, EC 3.1.5.1). Catalysed by dGTPase: AN936_12590.
dGMP => Deoxyguanosine. dGMP + H2O <=> Deoxyguanosine + Orthophosphate (R01968, EC 3.1.3.5). Catalysed by 5'/3'-nucleotidase: AN936_11095, AN936_13725.
dGMP <=> dGDP. ATP + dGMP <=> ADP + dGDP (R02090, EC 2.7.4.8). Catalysed by guanylate kinase: AN936_00495.
UMP => Uridine. UMP + H2O <=> Uridine + Orthophosphate (R00963, EC 3.1.3.5). Catalysed by 5'/3'-nucleotidase: AN936_11095, AN936_13725.
CMP => Cytidine. CMP + H2O <=> Cytidine + Orthophosphate (R00511, EC 3.1.3.5). Catalysed by 5'/3'-nucleotidase: AN936_11095, AN936_13725.
CMP <=> CDP. ATP + CMP <=> ADP + CDP (R00512, EC 2.7.4.25). Catalysed by CMP/dCMP kinase: AN936_06615.
Cytidine => Uridine. Cytidine + H2O <=> Uridine + Ammonia (R01878, EC 3.5.4.5). Catalysed by cytidine deaminase: AN936_06825.
dUMP => dUDP. ATP + dUMP <=> ADP + dUDP (R02098, EC 2.7.4.9). Catalysed by dTMP kinase: AN936_08955.
dUMP => Deoxyuridine. dUMP + H2O <=> Deoxyuridine + Orthophosphate (R02102, EC 3.1.3.5). Catalysed by 5'/3'-nucleotidase: AN936_11095, AN936_13725.
Deoxyuridine => dUMP. ATP + Deoxyuridine <=> ADP + dUMP (R02099, EC 2.7.1.21). Catalysed by thymidine kinase: AN936_17475.
dCMP => Deoxycytidine. dCMP + H2O <=> Deoxycytidine + Orthophosphate (R01664, EC 3.1.3.5). Catalysed by 5'/3'-nucleotidase: AN936_11095, AN936_13725.
dCMP <=> dCDP. ATP + dCMP <=> ADP + dCDP (R01665, EC 2.7.4.25). Catalysed by CMP/dCMP kinase: AN936_06615.
Deoxycytidine => Deoxyuridine. Deoxycytidine + H2O <=> Deoxyuridine + Ammonia (R02485, EC 3.5.4.5). Catalysed by cytidine deaminase: AN936_06825.
dCTP => dUTP. dCTP + H2O <=> dUTP + Ammonia (R02325, EC 3.5.4.13). Catalysed by dCTP deaminase: dcd (AN936_06820).
dTMP => Thymidine. dTMP + H2O <=> Thymidine + Orthophosphate (R01569, EC 3.1.3.5). Catalysed by 5'/3'-nucleotidase: AN936_11095, AN936_13725.
Thymidine => dTMP. ATP + Thymidine <=> ADP + dTMP (R01567, EC 2.7.1.21). Catalysed by thymidine kinase: AN936_17475.
dTTP => dTMP. dTTP + H2O <=> dTMP + Diphosphate (R11323, EC 3.6.1.9, 3.6.1.-). Catalysed by nucleoside triphosphate diphosphatase: mazG (AN936_08925); nucleoside triphosphate pyrophosphatase: AN936_04525, AN936_20530.
Adenosine <=> Adenine. Adenosine + Orthophosphate <=> Adenine + alpha-D-Ribose 1-phosphate (R01561, EC 2.4.2.1). Catalysed by purine-nucleoside/S-methyl-5'-thioadenosine phosphorylase / adenosine deaminase: AN936_03785.
Xanthosine 5'-phosphate => Xanthosine. Xanthosine 5'-phosphate + H2O <=> Xanthosine + Orthophosphate (R02719, EC 3.1.3.5). Catalysed by 5'/3'-nucleotidase: AN936_11095, AN936_13725.
ATP => AMP. ATP + H2O <=> AMP + Diphosphate (R00087, EC 3.6.1.9). Catalysed by nucleoside triphosphate diphosphatase: mazG.
GTP => GMP. GTP + H2O <=> GMP + Diphosphate (R00426, EC 3.6.1.9). Catalysed by nucleoside triphosphate diphosphatase: mazG.
UTP => UMP. UTP + H2O <=> UMP + Diphosphate (R00662, EC 3.6.1.9, 3.6.1.-). Catalysed by nucleoside triphosphate diphosphatase: mazG; nucleoside triphosphate pyrophosphatase: AN936_04525, AN936_20530.
CTP => CMP. CTP + H2O <=> CMP + Diphosphate (R00515, EC 3.6.1.9, 3.6.1.-). Catalysed by nucleoside triphosphate diphosphatase: mazG; nucleoside triphosphate pyrophosphatase: AN936_04525, AN936_20530.
XTP => Xanthosine 5'-phosphate. XTP + H2O <=> Xanthosine 5'-phosphate + Diphosphate (R02720, EC 3.6.1.66). Catalysed by XTP/dITP diphosphohydrolase: AN936_13590.
dIDP <=> dITP. ATP + dIDP <=> ADP + dITP (R03530, EC 2.7.4.6). Catalysed by nucleoside-diphosphate kinase: ndk.
dITP => 2'-Deoxyinosine 5'-phosphate. dITP + H2O <=> 2'-Deoxyinosine 5'-phosphate + Diphosphate (R03531, EC 3.6.1.66). Catalysed by XTP/dITP diphosphohydrolase: AN936_13590.
2'-Deoxyinosine 5'-phosphate => Deoxyinosine. 2'-Deoxyinosine 5'-phosphate + H2O <=> Deoxyinosine + Orthophosphate (R12958, EC 3.1.3.5). Catalysed by 5'/3'-nucleotidase: AN936_11095, AN936_13725.
IDP <=> ITP. ATP + IDP <=> ADP + ITP (R00722, EC 2.7.4.6). Catalysed by nucleoside-diphosphate kinase: ndk.
dAMP <=> dADP. ATP + dAMP <=> ADP + dADP (R01547, EC 2.7.4.3). Catalysed by adenylate kinase: AN936_20760.
dAMP => Deoxyadenosine. dAMP + H2O <=> Deoxyadenosine + Orthophosphate (R02088, EC 3.1.3.5). Catalysed by 5'/3'-nucleotidase: AN936_11095, AN936_13725.

## Modules complete in this genome
Adenine ribonucleotide biosynthesis, IMP => ADP,ATP (M00049)
Guanine ribonucleotide biosynthesis, IMP => GDP,GTP (M00050)
Pyrimidine ribonucleotide biosynthesis, UMP => UDP/UTP,CDP/CTP (M00052)
Deoxyribonucleotide biosynthesis, ADP/GDP/CDP/UDP => dATP/dGTP/dCTP/dUTP (M00053)
Pyrimidine deoxyribonucleotide biosynthesis, UDP => dTTP (M00938)
Adenine ribonucleotide degradation, AMP => Urate (M00958)
